# Cardiolipin Biosynthesis CL(i-16:0/a-17:0/21:0/a-25:0) (PW436099)

Organism: Mus musculus
Category: Metabolic
Propagated by homology from PW375028

## Description
Cardiolipin (CL) is an important component of the inner mitochondrial membrane where it constitutes about 20% of the total lipid composition. It is essential for the optimal function of numerous enzymes that are involved in mitochondrial energy metabolism (Wikipedia). Cardiolipin biosynthesis occurs mainly in the mitochondria, but there also exists an alternative synthesis route for CDP-diacylglycerol that takes place in the endoplasmic reticulum. This second route may supplement this pathway. All membrane-localized enzymes are coloured dark green in the image. First, dihydroxyacetone phosphate (or glycerone phosphate) from glycolysis is used by the cytosolic enzyme glycerol-3-phosphate dehydrogenase [NAD(+)] to synthesize sn-glycerol 3-phosphate. Second, the mitochondrial outer membrane enzyme glycerol-3-phosphate acyltransferase esterifies an acyl-group to the sn-1 position of sn-glycerol 3-phosphate to form 1-acyl-sn-glycerol 3-phosphate (lysophosphatidic acid or LPA). Third, the enzyme 1-acyl-sn-glycerol-3-phosphate acyltransferase converts LPA into phosphatidic acid (PA or 1,2-diacyl-sn-glycerol 3-phosphate) by esterifying an acyl-group to the sn-2 position of the glycerol backbone. PA is then transferred to the inner mitochondrial membrane to continue cardiolipin synthesis. Fourth, magnesium-dependent phosphatidate cytidylyltransferase catalyzes the conversion of PA into CDP-diacylglycerol. Fifth, CDP-diacylglycerol--glycerol-3-phosphate 3-phosphatidyltransferase synthesizes phosphatidylglycerophosphate (PGP). Sixth, phosphatidylglycerophosphatase and protein-tyrosine phosphatase dephosphorylates PGP to form phosphatidylglycerol (PG). Last, cardiolipin synthase catalyzes the synthesis of cardiolipin by transferring a phosphatidyl group from a second CDP-diacylglycerol to PG. It requires a divalent metal cation cofactor.

## Reactions among these elements
1. Dihydroxyacetone phosphate + NADH => Glycerol 3-phosphate + NAD; enzyme: Glycerol-3-phosphate dehydrogenase [NAD(+)], cytoplasmic (Gpd1)

## Proteins
Glycerol-3-phosphate dehydrogenase [NAD(+)], cytoplasmic (Gpd1, P13707); Glycerol-3-phosphate dehydrogenase [NAD(+)], cytoplasmic (Gpd1, Q5DTS5); 1-Acyl-sn-glycerol-3-phosphate acyltransferase epsilon (Agpat5, Q9D1E8); 1-acyl-sn-glycerol-3-phosphate acyltransferase epsilon (Agpat5, Q8CGN6); Phosphatidate cytidylyltransferase 2 (Cds2, Q99L43); Phosphatidate cytidylyltransferase 2 (Cds2, Q6NSU1); CDP-diacylglycerol--glycerol-3-phosphate 3-phosphatidyltransferase, mitochondrial (Pgs1, Q8BHF7); CDP-diacylglycerol--glycerol-3-phosphate 3-phosphatidyltransferase, mitochondrial (Pgs1, Q8R4R7); Phosphatidylglycerophosphatase and protein-tyrosine phosphatase 1 (Ptpmt1, Q66GT5); Phosphatidylglycerophosphatase and protein-tyrosine phosphatase 1 (Ptpmt1, Q9D622); Glycerol-3-phosphate acyltransferase; Cardiolipin synthase

## Genes in the diagram
Gpam, Crls1

## Metabolites
Anteisoheptadecanoyl-CoA; CDP-DG(i-16:0/a-17:0); Coenzyme A; Cytidine monophosphate; Cytidine triphosphate; Dihydroxyacetone phosphate; Glycerol 3-phosphate; Hydrogen Ion; Isohexadecanoyl-CoA; NAD; NADH; PG(16:0/16:0); Phosphate; Pyrophosphate; Water